AGORA2 Staphylococcus aureus A8796: Reactions with no subsystem
Organism: Staphylococcus aureus A8796
15 reactions and 20 genes.

- ADP [cytosol] + 4 H+ [extracellular space] + phosphate [cytosol] -> ATP [cytosol] + H2O [cytosol] + 3 H+ [cytosol]. ATP synthase (four protons for one ATP) (EC 3.6.3.14), encoded by unknown gene and SLAG_RS14830 and SLAG_RS14825 and SLAG_RS14815 and unknown genes and SLAG_RS14820 and SLAG_RS14810 and unknown gene.
- 2 H+ [cytosol] + 0.5 O2 [cytosol] + Ubiquinol-8 [cytosol] -> H2O [cytosol] + 2 H+ [extracellular space] + Ubiquinone-8 [cytosol]. cytochrome oxidase bd (ubiquinol-8: 2 protons) (EC 1.10.3.14), encoded by 553577.3.2406.peg or 553577.3.2407.peg.
- Hydrogen [cytosol] + 2 H+ [cytosol] + Ubiquinone-8 [cytosol] -> 2 H+ [extracellular space] + Ubiquinol-8 [cytosol]. hydrogenase (ubiquinone-8: 2 protons) (EC 1.12.99.6), encoded by unknown genes and SLAG_RS16370 and unknown gene.
- H+ + NADH + Ubiquinone-8 -> NAD+ + Ubiquinol-8 in the cytosol. NADH dehydrogenase (ubiquinone-8 ) (EC 1.6.5.3), encoded by (SLAG_RS11435 or SLAG_RS11420) or SLAG_RS12770.
- 2 H+ [cytosol] + Nitrate [cytosol] + Ubiquinol-8 [cytosol] -> H2O [cytosol] + 2 H+ [extracellular space] + Nitrite [cytosol] + Ubiquinone-8 [cytosol]. Nitrate reductase (Ubiquinol-8) (EC 1.7.99.4), encoded by 553577.3.223_3.peg or 553577.3.224_4.peg or 553577.3.225_2.peg or 553577.3.226_1.peg.
- 5 H+ + 3 NADH + Nitrite -> 2 H2O + 3 NAD+ + Ammonium in the cytosol. nitrite Reductase (NADH) (EC 1.7.1.15), encoded by 553577.3.229_49.peg.
- 5 H+ + 3 NADPH + Nitrite -> 2 H2O + 3 NADP+ + Ammonium in the cytosol. Nitrite reductase (NADP) (EC 1.7.1.4), encoded by 553577.3.229_49.peg.
- 4 H+ [cytosol] + Menaquinol 8 [cytosol] + 0.5 O2 [cytosol] -> H2O [cytosol] + 4 H+ [extracellular space] + Menaquinone 8 [cytosol]. Cytochrome oxidase, proton pump (Menaquinol) (EC 1.10.3.12), encoded by 553577.3.1524_10.peg or 553577.3.1525_9.peg or 553577.3.1526_11.peg or 553577.3.1527_12.peg.
- H+ + Menaquinone 8 + NADH -> Menaquinol 8 + NAD+ in the cytosol. NADH dehydrogenase (menaquinone-8 & 0 protons) (EC 1.6.5.3), encoded by (SLAG_RS11420 or SLAG_RS11435) or SLAG_RS12770.
- 2 H+ [cytosol] + Menaquinol 8 [cytosol] + 0.5 O2 [cytosol] -> H2O [cytosol] + 2 H+ [extracellular space] + Menaquinone 8 [cytosol]. cytochrome oxidase bd (menaquinol-8: 2 protons) (EC 1.10.3.12), encoded by 553577.3.2406.peg or 553577.3.2407.peg.
- 0.0030965 10-Formyltetrahydrofolate + 0.0030965 2-Demethylmenaquinone 8 + 0.0030965 5-Methyltetrahydrofolate + 0.0030965 acyl carrier protein + 0.025011 Peptidoglycan polymer (n subunits) + 0.0030965 Adenosylcobalamin + 0.42793 L-alanine + 0.0030965 S-Adenosyl-L-methionine + 0.2467 L-arginine + 0.20083 L-asparagine + 0.20083 L-aspartate + 40.1102 ATP + 0.0030965 calcium(2+) + 0.0030965 Chloride + 0.010648 cardiolipin (tetraoctadecanoyl, n-C18:0) + 0.010648 cardiolipin (14-methyl-hexadecanoyl, anteiso-C17) + 0.010648 cardiolipin (15-methyl-hexadecanoyl, iso-C17) + 0.0030965 CoA + 0.0030965 Co2+ + 0.084104 CTP + 0.0030965 Cu2+ + 0.076147 L-cysteine + 0.021536 dATP + 0.010511 dCTP + 0.010511 dGTP + DNA replication + 0.021536 dTTP + 0.0030965 FAD + 0.0030965 Fe2+ + 0.0030965 Fe3+ + 0.21909 L-glutamine + 0.21909 L-glutamate + 0.50987 Glycine + 0.001806 glycerol teichoic acid (n=45), linked, unsubstituted + 0.001806 glycerol teichoic acid (n=45), linked, D-ala substituted + 0.001806 glycerol teichoic acid (n=45), linked, glucose substituted + 0.0030965 Reduced glutathione + 0.13541 GTP + 35.5403 H2O + 0.079264 L-histidine + 0.2418 L-isoleucine + 0.0030965 potassium + 0.37539 L-leucine + 0.28544 L-lysine + 0.1278 L-methionine + 0.0030965 magnesium + 0.0030965 Mn2+ + 0.0030965 Menaquinone 8 + 0.0030965 NAD+ + 0.0030965 NADP+ + 0.010648 phosphatidylethanolamine (dioctadecanoyl, n-C18:0) + 0.010648 Phosphatidylethanolamine (14-methyl-hexadecanoyl, anteiso-C17) + 0.010648 Phosphatidylethanolamine (15-methyl-hexadecanoyl, iso-C17) + 0.010648 Phosphatidylglycerol (dioctadecanoyl, n-C18:0) + 0.010648 Phosphatidylglycerol (14-methyl-hexadecanoyl, anteiso-C17) + 0.010648 Phosphatidylglycerol (15-methyl-hexadecanoyl, iso-C17) + 0.15452 L-phenylalanine + 0.0030965 Protoheme + 0.18435 L-proline + Protein biosynthesis + 0.0030965 Putrescine + 0.0030965 Pyridoxal 5-phosphate + 0.0030965 Ubiquinone-8 + 0.0030965 Riboflavin + RNA transcription + 0.17946 L-serine + 0.0030965 Siroheme + 0.0030965 sulfate + 0.0030965 Spermidine + 0.001885 minor teichoic acid (acetylgalactosamine glucose phosphate, n=30) + 0.001806 teichuronic acid (GlcA + GalNac, 45 repeating unit) + 0.0030965 5,6,7,8-Tetrahydrofolate + 0.0030965 Thiamine diphosphate + 0.21107 L-threonine + 0.047202 L-tryptophan + 0.12068 L-tyrosine + 0.025011 Undecaprenyl diphosphate + 0.001806 UDP-D-glucuronate + 0.090832 UTP + 0.35223 L-valine + 0.0030965 Zinc -> 0.025011 Peptidoglycan polymer (n-1 subunits) + 40 ADP + 0.0030965 apoprotein + Produced biomass + 0.0030965 Cobinamide + 0.0030965 5,6-Dimethylbenzimidazole + 40 H+ + 39.9969 phosphate + 0.48461 Diphosphate in the cytosol. bio1, no gene assigned.
- 2 H+ [cytosol] + Menaquinol 8 [cytosol] + Nitrate [cytosol] -> H2O [cytosol] + 2 H+ [extracellular space] + Menaquinone 8 [cytosol] + Nitrite [cytosol]. Nitrate reductase (Menaquinol-8) (EC 1.7.99.4), encoded by 553577.3.223_3.peg or 553577.3.224_4.peg or 553577.3.225_2.peg or 553577.3.226_1.peg.
- H+ + Menaquinol 8 + Trimethylamine N-oxide -> H2O + Menaquinone 8 + trimethylamine in the cytosol. Trimethylamine N-oxide reductase (menaquinol 8) (EC 1.6.6.9), no gene assigned.
- 2-Demethylmenaquinone 8 + H+ + NADH -> 2-Demethylmenaquinol 8 + NAD+ in the cytosol. NADH dehydrogenase (demethylmenaquinone-8 & 0 protons) (EC 1.6.5.3), encoded by (SLAG_RS11420 or SLAG_RS11435) or SLAG_RS12770.
- 2-Demethylmenaquinol 8 + H+ + Trimethylamine N-oxide -> 2-Demethylmenaquinone 8 + H2O + trimethylamine in the cytosol. Trimethylamine N-oxide reductase (demethylmenaquinol 8) (EC 1.6.6.9), no gene assigned.

Genes: SLAG_RS14830, SLAG_RS14825, SLAG_RS14815, SLAG_RS14820, SLAG_RS14810, 553577.3.1524_10.peg, 553577.3.1525_9.peg, 553577.3.1526_11.peg, 553577.3.1527_12.peg, 553577.3.2406.peg, 553577.3.2407.peg, SLAG_RS16370, SLAG_RS11420, SLAG_RS11435, SLAG_RS12770, 553577.3.223_3.peg, 553577.3.224_4.peg, 553577.3.225_2.peg, 553577.3.226_1.peg, 553577.3.229_49.peg